One subsystem of HOT1A3_2OrMore_nogap_model_SEED_model (wosnat/HOT1A3-model), a genome-scale metabolic model of an organism or community that the file does not name: 6 reactions and 6 genes.
The model file names no subsystems; reactions are grouped by the subsystem or pathway that their identifiers have in BiGG, VMH, KEGG or MetaCyc, so a group may be only a fragment of its pathway.

1. cis-1,3-Dichloropropene chlorohydrolase, EC 3.8.1.5
   H2O + cis-1,3-Dichloropropene <-> H+ + Cl- + cis-3-Chloro-2-propene-1-ol  (cytosol_0)
   Genes: ACZ81_RS08645

2. 1,2-Dichloroethane halidohydrolase, EC 3.8.1.5
   H2O + Dutch liquid <-> H+ + Cl- + 2-Chloroethanol  (cytosol_0)
   Genes: ACZ81_RS08645

3. trans-1,3-Dichloropropene chlorohydrolase, EC 3.8.1.5
   H2O + trans-1,3-Dichloropropene <-> H+ + Cl- + trans-3-Chloro-2-propene-1-ol  (cytosol_0)
   Genes: ACZ81_RS08645

4. trans-3-Chloro-2-propene-1-ol:NAD+ oxidoreductase, EC 1.1.1.1
   NAD + trans-3-Chloro-2-propene-1-ol <-> NADH + H+ + 3-Chloroallyl aldehyde  (cytosol_0)
   Genes: ACZ81_RS15785 or ACZ81_RS15075 or ACZ81_RS02770

5. 2 chloroethanol cytochrome c oxidoreductase, EC 1.1.2.8
   Pyrroloquinoline-quinone + 2-Chloroethanol <-> PQQH2 + 2-Chloroethanal  (cytosol_0)
   Genes: ACZ81_RS05725 or ACZ81_RS15895

6. cis-3-Chloro-2-propene-1-ol:NAD+ oxidoreductase, EC 1.1.1.1
   NAD + cis-3-Chloro-2-propene-1-ol <-> NADH + H+ + cis-3-Chloroallyl aldehyde  (cytosol_0)
   Genes: ACZ81_RS02770 or ACZ81_RS15785 or ACZ81_RS15075

Genes: ACZ81_RS05725, ACZ81_RS15895, ACZ81_RS08645, ACZ81_RS15785, ACZ81_RS15075, ACZ81_RS02770

Subsystem: Chloroalkane and chloroalkene degradation